2126740.109 (emmamglass/ProbioticsAndWomensHealth): Ubiquinone and other terpenoid-quinone biosynthesis
Organism: Clostridium fessum
7 reactions and 9 genes.
The model file names no subsystems; reactions are grouped by the subsystem or pathway that their identifiers have in BiGG, VMH, KEGG or MetaCyc, so a group may be only a fragment of its pathway.
The model names genes by KEGG entries, such as nth:Nther_0880. These are probably homologs, not this organism's own genes.

- NADH + H+ + mql7 <=> NAD + Menaquinol in the cytosol. Nadh:Menaquinone Oxidoreductase (EC 1.6.5.2), encoded by nth:Nther_0880 or dat:HRM2_16600 or pta:HPL003_03345.
- L-Tyrosine + 2-Oxoglutarate <=> p-hydroxyphenylpyruvate + L-Glutamate in the cytosol. Tyrosine Transaminase (EC 2.6.1.1, 2.6.1.5, 2.6.1.57), encoded by cso:CLS_03340 or obj:EIO64_06440 or mdv:C5Q96_00430 or phar:NCTC13077_00461.
- 1,4-Dihydroxy-2-naphthoyl-CoA + H2O => 1-4-Dihydroxy-2-naphthoate + CoA + H+ in the cytosol. 1,4-dihydroxy-2-naphthoyl-CoA hydrolase (EC 3.1.2.28), encoded by slw:BRW62_04805.
- 2-Octaprenyl-3-methyl-5-hydroxy-6-methoxy-1,4-benzoquinone + S-Adenosyl-L-methionine <=> Ubiquinone-8 + S-Adenosyl-homocysteine + 3 H+ in the cytosol. R05614 (EC 2.1.1.64), encoded by sand:H3309_07755.
- 2-Octaprenyl-6-hydroxyphenol + S-Adenosyl-L-methionine <=> 2-Octaprenyl-6-methoxyphenol + S-Adenosyl-homocysteine + H+ in the cytosol. S-Adenosyl-L-Methionine:3-(All-Trans-Octaprenyl)Benzene-1,2-Diol 2-O-Methyltransferase (EC 2.1.1.222), encoded by sand:H3309_07755.
- 3-Polyprenylcatechol + S-Adenosyl-L-methionine <=> 2-Polyprenyl-6-methoxyphenol + S-Adenosyl-homocysteine + H+ in the cytosol. S-Adenosyl-L-Methionine:3-Polyprenylcatechol 1-O-Methyltransferase; (EC 2.1.1.-, 2.1.1.222), encoded by sand:H3309_07755.
- 2-Polyprenyl-3-methyl-5-hydroxy-6-methoxy-1,4-benzoquinone + S-Adenosyl-L-methionine <=> S-Adenosyl-homocysteine + Q in the cytosol. R08781 (EC 2.1.1.114, 2.1.1.64), encoded by sand:H3309_07755.

Genes: nth:Nther_0880, dat:HRM2_16600, pta:HPL003_03345, cso:CLS_03340, obj:EIO64_06440, mdv:C5Q96_00430, phar:NCTC13077_00461, slw:BRW62_04805, sand:H3309_07755